W_La_Ca_iIA409_20Z (mkulyashov/20ZR_CS_GSM_model_mSystems), a genome-scale metabolic model of an organism or community that the file does not name: subsystems with one or two reactions
The model file names no subsystems; reactions are grouped by the subsystem or pathway that their identifiers have in BiGG, VMH, KEGG or MetaCyc, so a group may be only a fragment of its pathway.

Pyruvate metabolism
- acetylphosphate + ADP → acetate + ATP in the cytosol. acetate kinase (EC 2.7.2.1, 2.7.2.15), encoded by G_MEALZ_2853.
- acetylphosphate + coenzyme A ⇌ acetyl-CoA + phosphate in the cytosol. phosphotransacetylase (EC 2.3.1.8), encoded by G_MEALZ_2342.

Methane metabolism
- formate + NAD+ → CO2 + NADH in the cytosol. formate dehydrogenase (EC 1.2.1.2), encoded by (G_MEALZ_0215 and G_MEALZ_0216 and G_MEALZ_0217) or (G_MEALZ_1882 and G_MEALZ_1883).

Central Metabolism
- AMP + H+ + phosphoenolpyruvate + diphosphate → ATP + phosphate + pyruvate in the cytosol. pyruvate phosphate dikinase (EC 2.7.9.1), encoded by G_MEALZ_1703. Closed in the default model.

Glutamate metabolism;Nitrogen metabolism
- 2-oxoglutarate + 2 H+ + NADPH + ammonia → H2O + L-glutamate + NADP+ in the cytosol. glutamate synthase (EC 1.4.1.14), encoded by G_MEALZ_2968.

Glycine, serine and threonine metabolism;Lysine biosynthesis
- L-aspartyl-4-phosphate + H+ + NADPH → L-aspartate-semialdehyde + NADP+ + phosphate in the cytosol. aspartate-semialdehyde dehydrogenase (EC 1.2.1.11), encoded by G_MEALZ_3526.
- L-aspartate-semialdehyde + H+ + NADH → L-homoserine + NAD+ in the cytosol. homoserine dehydrogenase (EC 1.1.1.3), encoded by G_MEALZ_1561.

Amino Acid Metabolism
- N-acetyl-L-ornithine + L-glutamate → N-acetyl-L-glutamate + L-ornithine in the cytosol. ornithine transacetylase (EC 2.3.1.35), encoded by G_MEALZ_0461.
- acetyl-CoA + 2-oxoglutarate + H2O → coenzyme A + H+ + (R)-homocitrate in the cytosol. homocitrate synthase, encoded by G_MEALZ_1360 or G_MEALZ_3024.

Pyrimidine metabolism
- N-carbamoyl-L-aspartate + H+ → dihydro-L-orotate + H2O in the cytosol. dihydroorotase (EC 3.5.2.3), encoded by G_MEALZ_2237 or G_MEALZ_3887.

Biosynthesis of unsaturated fatty acids
- acetyl-CoA + a malonyl-[acp] → an acetoacetyl-[acp] + CO2 + coenzyme A in the cytosol. 3-oxoacyl-coa synthase (EC 2.3.1.199), encoded by G_MEALZ_2025 or G_MEALZ_2029 or G_MEALZ_2623.

Glycerophospholipid metabolism
- sn-glycerol-3-phosphate + palmitoyl-CoA → coenzyme A + 1-palmitoylglycerol 3-phosphate in the cytosol. glycerol 3 phosphate o acyltransferase (n-C16:0) (EC 2.3.1.15), no gene assigned.

Starch and sucrose metabolism
- ATP + beta-D-fructofuranose ⇌ ADP + D-fructose 6-phosphate + H+ in the cytosol. atp:d-fructose 6-phosphotransferase (EC 2.7.1.1, 2.7.1.4), encoded by G_MEALZ_0616.

Photosynthesis
- 2 an oxidized ferredoxin + 3 H+ + NADPH → 2 a reduced ferredoxin + NADP+ in the cytosol. ferredoxin-nadp+ reductase (EC 1.18.1.2), encoded by G_MEALZ_3933.

Cholesterol metabolism
- geranyl diphosphate + isopentenyl diphosphate → (2E,6E)-farnesyl diphosphate + diphosphate in the cytosol. farnesyltranstransferase (EC 2.5.1.29), encoded by G_MEALZ_3090.
- H+ + NADPH + oxygen + squalene → (3S)-2,3-epoxy-2,3-dihydrosqualene + H2O + NADP+ in the cytosol. squalene monooxygenase (EC 1.14.13.132, 1.14.14.17, 1.14.99.7), encoded by G_MEALZ_0767.

Sterol Metabolism
- 2 (2E,6E)-farnesyl diphosphate + H+ + NADH → NAD+ + 2 diphosphate + squalene in the cytosol. squalene synthase (EC 2.5.1.21), encoded by G_MEALZ_3096.
- (3S)-2,3-epoxy-2,3-dihydrosqualene → lanosterol in the cytosol. lanosterol synthase (EC 5.4.99.7), no gene assigned.

Murein Recycling
- ATP + meso-diaminopimelate + UDP-N-acetylmuramoyl-L-alanyl-D-glutamate → ADP + H+ + phosphate + UDP-N-acetylmuramoyl-L-alanyl-D-glutamyl-meso-2,6-diaminopimelate in the cytosol. udp-n-acetylmuramoylalanyl-d-glutamate--2, 6-diaminopimelate ligase, encoded by G_MEALZ_3606.

Nucleotides
- ATP + H+ + sulfate → adenosine 5'-phosphosulfate + diphosphate in the cytosol. sulfate adenylyltransferase (EC 2.7.7.4), encoded by G_MEALZ_2865.

Oxidative Phosphorylation
- H+ + NADPH + an oxidized thioredoxin → NADP+ + a reduced thioredoxin in the cytosol. thioredoxin reductase (nadph) (EC 1.6.4.5, 1.8.1.9), encoded by G_MEALZ_0835 or G_MEALZ_3205.
- NAD+ + NADPH ⇌ NADH + NADP+ in the cytosol. nad(p) transhydrogenase (EC 1.6.1.1, 1.6.1.2, 1.6.1.3), encoded by G_MEALZ_2648 and G_MEALZ_2649.

Glutamate metabolism;Glutathione metabolism
- ATP + L-cysteine + L-glutamate → ADP + H+ + L-gamma-glutamylcysteine + phosphate in the cytosol. glutamate--cysteine ligase (EC 6.3.2.2), encoded by G_MEALZ_2785.

Glutamate metabolism
- 2 L-glutamate + NADP+ ⇌ 2-oxoglutarate + H+ + L-glutamine + NADPH in the cytosol. glutamate synthase (nadph) (EC 1.4.1.13), encoded by G_MEALZ_2968.

Membrane Lipid Metabolism
- acetyl-CoA + ATP + bicarbonate → ADP + H+ + malonyl-CoA + phosphate in the cytosol. acetyl-coa carboxylase (EC 6.4.1.2), encoded by G_MEALZ_1485 and G_MEALZ_2297 and G_MEALZ_3462.
- H+ + a holo-[acyl-carrier protein] + malonyl-CoA → coenzyme A + a malonyl-[acp] in the cytosol. malonyl-coa-acp transacylase (EC 2.3.1.-, 2.3.1.0, 2.3.1.39), encoded by G_MEALZ_2028.

Purine metabolism (De novo)
- 5-phosphoribosyl-N-formylglycineamidine + ATP → ADP + 5-amino-1-(5-phospho-D-ribosyl)imidazole + H+ + phosphate in the cytosol. phosphoribosylformylglycinamidine cyclo-ligase (EC 6.3.3.1), encoded by G_MEALZ_3417.

Amino acids and related molecules
- imidazole acetol-phosphate + L-glutamate → 2-oxoglutarate + L-histidinol-phosphate in the cytosol. histidinol phosphate transaminase (EC 2.6.1.9), encoded by G_MEALZ_0635 or G_MEALZ_2497.

Folate biosynthesis
- 7,8-dihydro-D-neopterin → 6-hydroxymethyl-7,8-dihydropterin + glycolaldehyde in the cytosol. dihydroneopterin aldolase, encoded by G_MEALZ_0086.

Lysine metabolism
- cis-homoaconitate + H2O → homoisocitrate in the cytosol. homoaconitate hydratase, no gene assigned.
- 2-oxoadipate + L-glutamate → 2-oxoglutarate + L-2-aminoadipate in the cytosol. aminoadipate aminotransferase (EC 2.6.1.39), no gene assigned.

Lysine biosynthesis
- homoisocitrate + NAD+ → 2-oxoadipate + CO2 + NADH in the cytosol. homoisocitrate dehydrogenase, no gene assigned.

NAD Metabolism
- ATP + H2O + L-glutamine + nicotinate adenine dinucleotide → AMP + H+ + L-glutamate + NAD+ + diphosphate in the cytosol. nad synthase (glutamine-hydrolysing) (EC 6.3.5.1), encoded by G_MEALZ_0876.

Porphyrin and chlorophyll metabolism
- 3 oxygen + protoporphyrinogen IX → 3 hydrogen peroxide + protoporphyrin IX in the cytosol. protoporphyrinogen oxidase (EC 1.3.3.4), encoded by G_MEALZ_3071.

ROS Detoxification
- 2 hydrogen peroxide → 2 H2O + oxygen in the cytosol. catalase (EC 1.11.1.21, 1.11.1.6), encoded by G_MEALZ_2565.

Fatty Acid Metabolism
- AMP + a myristoyl-[acp] + diphosphate → ATP + a holo-[acyl-carrier protein] + myristate in the cytosol. long-chain-fatty-acid-acp ligase (n-C14:0) (EC 6.2.1.20), encoded by G_MEALZ_2830.

TCA cycle
- ATP + CO2 + H2O + pyruvate → ADP + 2 H+ + oxaloacetate + phosphate in the cytosol. pyruvate carboxylase (EC 6.4.1.1), encoded by (G_MEALZ_2339 and G_MEALZ_2340) or (G_MEALZ_0543 and G_MEALZ_0544).

Transport, extracellular
- ATP + 2 H+ + 5 phosphate ⇌ ADP + 2 H2O + 3 diphosphate in the cytosol. atp synthase (EC 3.6.1.15, 3.6.1.3, 3.6.1.5), no gene assigned.

Energy Metabolism
- an oxidized electron acceptor + H+ + NADH ⇌ a reduced electron acceptor + NAD+ in the cytosol. nadh dehydrogenase, encoded by G_MEALZ_0375 or G_MEALZ_1287.